Limonene and pinene degradation in Eggerthella lenta
Subsystem of 84112.3 (emmamglass/PATHGENN), a genome-scale metabolic model of Eggerthella lenta. It holds 5 reactions and 8 genes.
The model file names no subsystems; reactions are grouped by the subsystem or pathway that their identifiers have in BiGG, VMH, KEGG or MetaCyc, so a group may be only a fragment of its pathway.
Identifiers like kphy:AOZ06_24390 are KEGG genes, often of other species, which seem to stand in for this genome's matching genes.

reaction | equation | compartment | EC | gene rule | PMID
4-isopropenyl-7-methyloxepan-2-one lactonohydrolase | (4S,7R)-4-Isopropenyl-7-methyl-2-oxo-oxepanone + H2O -> (3S)-6-Hydroxy-3-isopropenyl-heptanoate + H+ | cytosol | 3.1.1.83 | kphy:AOZ06_24390 or lmoi:VV02_16325 or lmoi:VV02_08280 or bcai:K788_0005715 | -
Perillyl-alcohol:NAD+ oxidoreductase | Perillyl alcohol + NAD <-> Perillaldehyde + NADH + H+ | cytosol | 1.1.1.144 | ag:AAC25032 | -
Aldehyde:NAD+ oxidoreductase | H2O + NAD + Perillaldehyde <-> Perillic acid + NADH + 2 H+ | cytosol | 1.2.1.3 | ele:Elen_1838 or ele:Elen_2479 | -
cis-2-Methyl-5-isopropylhexa-2,5-dienoyl-CoA hydro-lyase | cis-2-Methyl-5-isopropylhexa-2,5-dienoyl-CoA + H2O <-> 3-Hydroxy-2,6-dimethyl-5-methylene-heptanoyl-CoA | cytosol | 4.2.1.17 | aoi:AORI_2198 | -
trans-2-Methyl-5-isopropylhexa-2,5-dienoyl-CoA hydro-lyase | trans-2-Methyl-5-isopropylhexa-2,5-dienoyl-CoA + H2O <-> 3-Hydroxy-2,6-dimethyl-5-methylene-heptanoyl-CoA | cytosol | 4.2.1.17 | aoi:AORI_2198 | -

Genes: kphy:AOZ06_24390, lmoi:VV02_16325, lmoi:VV02_08280, bcai:K788_0005715, ag:AAC25032, aoi:AORI_2198, ele:Elen_1838, ele:Elen_2479